Path2Models BMID000000141829: Streptomycin biosynthesis
Organism: Proteus mirabilis (strain HI4320)
5 reactions and 7 genes.
The model assigns no subsystems; reactions are grouped by the KEGG pathway of their KEGG reaction, so a group may be only a fragment of its pathway. Arrows are two-way because the pipeline did not curate directions.

- H2O + dTDP-4-dehydro-6-deoxy-alpha-D-glucose <-> dTDP-alpha-D-glucose in the intracellular. dTDPglucose 4,6-hydro-lyase (EC 4.2.1.46), encoded by rffG or MetaCyc_GJIW_3396_MONOMER. KEGG R06513.
- H(+) + diphosphate(3-) + dTDP-alpha-D-glucose <-> H(+) + dTTP(3-) + alpha-D-glucose 1-phosphate(2-) in the intracellular. dTTP:alpha-D-glucose-1-phosphate thymidylyltransferase (EC 2.7.7.24, 2.7.7.33), encoded by rfbA or MetaCyc_GJIW_3397_MONOMER. KEGG R02328.
- beta-D-glucose 6-phosphate(2-) <-> alpha-D-glucose 1-phosphate(2-) in the intracellular. alpha-D-Glucose 1-phosphate 1,6-phosphomutase (EC 5.4.2.2, 5.4.2.5), encoded by pgm. KEGG R08639.
- beta-D-glucose 6-phosphate(2-) <-> 1D-myo-inositol 3-phosphate(2-) in the intracellular. 1D-myo-inositol-3-phosphate lyase (isomerizing) (EC 5.5.1.4), no gene assigned. KEGG R07324.
- H2O + 1D-myo-inositol 3-phosphate(2-) <-> myo-inositol + phosphate in the intracellular. 1D-myo-Inositol 3-phosphate phosphohydrolase (EC 3.1.3.25), encoded by suhB or MetaCyc_GJIW_1899_MONOMER. KEGG R01187.

Genes: suhB, MetaCyc_GJIW_1899_MONOMER, rffG, MetaCyc_GJIW_3396_MONOMER, rfbA, MetaCyc_GJIW_3397_MONOMER, pgm